One subsystem of TK_10_Zielinski_2017_core (PhysiCelldFBA/dfba_sbml_models), a genome-scale metabolic model of Homo sapiens: 21 reactions and 22 genes.
The model file names no subsystems; reactions are grouped by the subsystem or pathway that their identifiers have in BiGG, VMH, KEGG or MetaCyc, so a group may be only a fragment of its pathway.

1. isoleucine transaminase, EC 2.6.1.42
   2-Oxoglutarate + L-Isoleucine ⇌ (S)-3-Methyl-2-oxopentanoate + L-Glutamate  (cytosol)
   Genes: BCAT1

2. leucine transaminase, EC 2.6.1.42, 2.6.1.6, 2.6.1.67
   2-Oxoglutarate + L-Leucine ⇌ 4-Methyl-2-oxopentanoate + L-Glutamate  (cytosol)
   Genes: BCAT1

3. valine transaminase, EC 2.6.1.42, 2.6.1.6
   2-Oxoglutarate + L-Valine ⇌ 3-Methyl-2-oxobutanoate + L-Glutamate  (cytosol)
   Genes: BCAT1

4. 2-oxoisovalerate dehydrogenase (acylating; 4-methyl-2-oxopentaoate), mitochondrial, EC 1.2.1, 1.2.1.25
   4-Methyl-2-oxopentanoate + CoA + NAD+ → CO2 + Isovaleryl-CoA + NADH  (mitochondrion)
   Genes: (BCKDHA and BCKDHB and DBT and DLD) or (BCKDHA and BCKDHB and DBT and DLD)

5. acyl-CoA dehydrogenase (isovaleryl-CoA), mitochondrial, EC 1.3.8.4, 1.3.8.7, 1.3.99.10
   FAD + Isovaleryl-CoA → 3-Methylbut-2-enoyl-CoA + FADH2  (mitochondrion)
   Genes: IVD

6. methylcrotonoyl-CoA carboxylase, mitochondrial, EC 6.4.1.4
   3-Methylbut-2-enoyl-CoA + ATP + Bicarbonate ⇌ 3-Methylglutaconyl-CoA + ADP + H+ + Phosphate  (mitochondrion)
   Genes: MCCC1 and MCCC2

7. methylglutaconyl-CoA hydratase (reversible), mitochondrial, EC 4.2.1.18
   3-Methylglutaconyl-CoA + H2O ⇌ Hydroxymethylglutaryl-CoA  (mitochondrion)
   Genes: AUH

8. 2-oxoisovalerate dehydrogenase (acylating; 3-methyl-2-oxobutanoate), mitochondrial, EC 1.2.1.25
   3-Methyl-2-oxobutanoate + CoA + NAD+ → CO2 + Isobutyryl-CoA + NADH  (mitochondrion)
   Genes: (BCKDHA and BCKDHB and DBT and DLD) or (BCKDHA and BCKDHB and DBT and DLD)

9. acyl-CoA dehydrogenase (isobutyryl-CoA), mitochondrial, EC 1.3.8, 1.3.99.3
   FAD + Isobutyryl-CoA → 2-Methylprop-2-enoyl-CoA + FADH2  (mitochondrion)
   Genes: ACADM or ACAD8

10. 3-hydroxyacyl-CoA dehydratase (3-hydroxyisobutyryl-CoA) (mitochondria), EC 4.2.1.17
   2-Methylprop-2-enoyl-CoA + H2O ⇌ (S)-3-Hydroxyisobutyryl-CoA  (mitochondrion)
   Genes: ECHS1 or (HADHA and HADHB)

11. 3-hydroxyisobutyryl-CoA hydrolase, mitochondrial, EC 3.1.2.4
   (S)-3-Hydroxyisobutyryl-CoA + H2O → 3-Hydroxy-2-methylpropanoate + CoA + H+  (mitochondrion)

12. 3-hydroxyisobutyrate dehydrogenase, mitochondrial, EC 1.1.1.31
   3-Hydroxy-2-methylpropanoate + NAD+ ⇌ 2-Methyl-3-oxopropanoate + H+ + NADH  (mitochondrion)
   Genes: HIBADH

13. malonate-semialdehyde dehydrogenase (acetylating), mitochondrial, EC 1.2.1.18
   2-Methyl-3-oxopropanoate + CoA + NAD+ → H+ + (R)-Methylmalonyl-CoA + NADH  (mitochondrion)

14. methylmalonyl-CoA epimerase/racemase, EC 5.1.99.1
   (R)-Methylmalonyl-CoA ⇌ (S)-Methylmalonyl-CoA  (mitochondrion)
   Genes: MCEE

15. methylmalonyl-CoA mutase, EC 5.4.99.2
   (R)-Methylmalonyl-CoA ⇌ Succinyl-CoA  (mitochondrion)
   Genes: MMUT

16. 2-oxoisovalerate dehydrogenase (acylating; 3-methyl-2-oxopentanoate), mitochondrial, EC 1.2.1, 1.2.1.25
   (S)-3-Methyl-2-oxopentanoate + CoA + NAD+ → 2-Methylbutanoyl-CoA + CO2 + NADH  (mitochondrion)
   Genes: (BCKDHA and BCKDHB and DBT and DLD) or (BCKDHA and BCKDHB and DBT and DLD)

17. acyl-CoA dehydrogenase (2-methylbutanoyl-CoA), mitochondrial, EC 1.3.99.3
   2-Methylbutanoyl-CoA + FAD → trans-2-Methylbut-2-enoyl-CoA + FADH2  (mitochondrion)
   Genes: ACADSB or ACADM

18. 2-Methylprop-2-enoyl-CoA (2-Methylbut-2-enoyl-CoA), mitochondrial, EC 4.2.1.17
   trans-2-Methylbut-2-enoyl-CoA + H2O ⇌ (S)-3-Hydroxy-2-methylbutyryl-CoA  (mitochondrion)
   Genes: ECHS1 or (HADHA and HADHB)

19. 3-hydroxyacyl-CoA dehydrogenase (2-Methylacetoacetyl-CoA), mitochondrial, EC 1.1.1.178, 1.1.1.35
   (S)-3-Hydroxy-2-methylbutyryl-CoA + NAD+ ⇌ 2-Methyl-3-acetoacetyl-CoA + H+ + NADH  (mitochondrion)
   Genes: HSD17B10

20. acetyl-CoA C-acetyltransferase, mitochondrial, EC 2.3.1.16, 2.3.1.9
   2-Methyl-3-acetoacetyl-CoA + CoA ⇌ Acetyl-CoA + Propanoyl-CoA  (mitochondrion)
   Genes: ACAT1

21. Propionyl-CoA carboxylase, mitochondrial, EC 6.4.1.3
   ATP + Bicarbonate + Propanoyl-CoA → ADP + H+ + (S)-Methylmalonyl-CoA + Phosphate  (mitochondrion)
   Genes: PCCA and PCCB

Genes: ACAT1, ACADSB, ACADM, IVD, ACAD8, ECHS1, HADHA, HADHB, HSD17B10, HIBADH, BCAT1, MCCC1, MCCC2, AUH, MCEE, MMUT, BCKDHA, BCKDHB, DBT, DLD, PCCA, PCCB

Subsystem: Valine, leucine, and isoleucine metabolism